ROS detoxification in Escherichia coli SE11
Subsystem of AGORA 1.03 Escherichia coli SE11, a genome-scale metabolic model of Escherichia coli SE11. It holds 3 reactions and 6 genes.

- 2 H+ + 2 superoxide → Hydrogen peroxide + O2 in the cytosol. Superoxide Dismutase (EC 1.15.1.1), encoded by 6666666.59080.peg.4426 or 6666666.59080.peg.1935 or 6666666.59080.peg.1947.
- Hydrogen peroxide + Reduced thioredoxin → 2 H2O + Oxidized thioredoxin in the cytosol. hydrogen peroxide reductase (thioredoxin) (EC 1.11.1.15, 1.11.1.16), encoded by 6666666.59080.peg.4290.
- 2 Hydrogen peroxide → 2 H2O + O2 in the cytosol. Hydrogen-Peroxide:Hydrogen-Peroxide Oxidoreductase Ec:1.11.1.6, encoded by 6666666.59080.peg.4465 or 6666666.59080.peg.2072.

Genes: 6666666.59080.peg.4426, 6666666.59080.peg.1935, 6666666.59080.peg.1947, 6666666.59080.peg.4290, 6666666.59080.peg.4465, 6666666.59080.peg.2072